One subsystem of AAA028K15 (celawson87/reverseEcology), a genome-scale metabolic model of an organism or community that the file does not name: 3 reactions and 4 genes.
The model file names no subsystems; reactions are grouped by the subsystem or pathway that their identifiers have in BiGG, VMH, KEGG or MetaCyc, so a group may be only a fragment of its pathway.

1. N-(L-Argininosuccinate) arginie-lyase, EC 4.3.2.1
   L-Argininosuccinate <-> L-Arginine + Fumarate  (cytosol)
   Genes: AAA028K15_CDS_679

2. L-Glutamate:ammonia ligase (ADP-forming), EC 6.3.1.2
   L-Glutamate -> L-Glutamine  (cytosol)
   Genes: AAA028K15_CDS_500 or AAA028K15_CDS_501

3. L-Aspartate:2-oxoglutarate aminotransferase, EC 2.6.1.1
   L-Aspartate <-> Oxaloacetate  (cytosol)
   Genes: AAA028K15_CDS_636

Genes: AAA028K15_CDS_679, AAA028K15_CDS_500, AAA028K15_CDS_501, AAA028K15_CDS_636

Subsystem: Alanine, aspartate and glutamate metabolism